Pathway: Biofilm formation - Escherichia coli - Escherichia coli O18:K1:H7 UTI89 (UPEC)
KEGG pathway eci02026
Organism: Escherichia coli O18:K1:H7 UTI89 (UPEC) (Prokaryotes > Bacteria > Enterobacteria > Escherichia)
The steps and any description are KEGG's general ones. This genome's genes are matched to them by orthology.
Class: Cellular Processes > Cellular community - prokaryotes

Interactions and regulation (reference wiring, genes placed by orthology):
* Key: -> activation, -| inhibition, => induced expression, =| repressed expression, --- binding, -+- dissociation, ..> indirect effect, -/- lost interaction, ... state change.
* crr -> cyaA
* cyaA is linked to crp via 3',5'-Cyclic AMP
* crp => flhD; flhC
* crp -| luxS (indirect effect)
* luxS is linked to R-THMF (relation type not given)
* dksA -| the complex of flhD + flhC (indirect effect)
* the complex of flhD + flhC => flgM; fliA; fliZ
* fliA => yhjH
* yhjH is linked to ycgR and yciR via 3',5'-Cyclic diGMP
* yciR -| ydaM; yehV
* ydaM -> yehV
* yehV => csgD
* csgD => csgB; csgA; csgC; UTI89_C2011 [adrB]; yaiC
* yaiC is linked to yhjO via 3',5'-Cyclic diGMP
* UTI89_C2011 [adrB] is linked to yhjO via 3',5'-Cyclic diGMP
* flgM -| fliA
* fliZ -| rpoS
* rpoS => yegE/UTI89_C2157 [yedQ]; yciR; ydaM; yehV; csgD; UTI89_C2011 [adrB]; yaiC
* rpoS -| the complex of flhD + flhC (indirect effect)
* yegE/UTI89_C2157 [yedQ] is linked to ycgR and yciR via 3',5'-Cyclic diGMP
* Guanosine 3'-diphosphate 5'-triphosphate/Guanosine 3',5'-bis(diphosphate) -| the complex of flhD + flhC (indirect effect)
* Guanosine 3'-diphosphate 5'-triphosphate/Guanosine 3',5'-bis(diphosphate) -> rpoS
* barA -> uvrY (phosphorylation)
* sdiA => uvrY
* csrA =| glgC; glgA; malP/glgP; ycdS; ycdR; ycdQ; ycdP
* csrA => flhD; flhC
* arcB -> arcA (phosphorylation)
* rcsC -> yojN (phosphorylation)
* yojN -> rcsB (phosphorylation)
* Glycine is linked to gcvA (relation type not given)
* gcvA -| gcvR
* envZ -> ompR (phosphorylation)
* 3',5'-Cyclic AMP is linked to crp (relation type not given)
* ydaM -> csgD (indirect effect)

Genes:
* crr (UTI89_C2751): PTS system, glucose-specific IIA component [K02777; EC 2.7.1.-]
* cyaA (UTI89_C4365): adenylate cyclase [K05851; EC 4.6.1.1]
* crp (UTI89_C3860): CRP-cAMP transcriptional dual regulator [K10914]
* flhD (UTI89_C2095): flagellar transcriptional activator FlhD [K02403]
* flhC (UTI89_C2094): FlhC transcriptional regulator [K02402]
* flgM (UTI89_C1196): anti-FliA (anti-sigma) factor; also known as RflB protein [K02398]
* fliA (UTI89_C2123): flagellar biosynthesis; alternative sigma factor 28; regulation of flagellar operons [K02405]
* fliZ (UTI89_C2122): FliZ protein [K02425]
* dksA (UTI89_C0159): DnaK suppressor protein [K06204]
* rpoS (UTI89_C3111): sigma factor RpoS [K03087]
* yegE (UTI89_C2343): putative sensor-type protein [K21084; EC 2.7.7.65]
* UTI89_C2157: hypothetical protein [K21085; EC 2.7.7.65]
* yhjH (UTI89_C4057): hypothetical protein YhjH [K21086; EC 3.1.4.52]
* ycgR (UTI89_C1381): hypothetical protein [K21087]
* ydaM (UTI89_C1612): hypothetical protein YdaM [K21088; EC 2.7.7.65]
* yciR (UTI89_C1558): hypothetical protein YciR [K14051; EC 3.1.4.52]
* yehV (UTI89_C2399): putative transcriptional regulator [K21089]
* csgD (UTI89_C1161): putative 2-component transcriptional regulator for 2nd curli operon [K04333]
* csgB (UTI89_C1164): minor curlin subunit precursor CsgB [K04335]
* csgA (UTI89_C1165): curlin major subunit CsgA [K04334]
* csgC (UTI89_C1166): putative curli production protein CsgC [K04336]
* yaiC (UTI89_C0404): hypothetical protein [K18968; EC 2.7.7.65]
* UTI89_C2011: hypothetical protein [K21090; EC 3.1.4.52]
* yhjO (UTI89_C4065): UDP-forming cellulose synthase catalytic subunit [K00694; EC 2.4.1.12]
* luxS (UTI89_C3049): S-ribosylhomocysteinase [K07173; EC 4.4.1.21]
* wza (UTI89_C2336): putative polysaccharide export protein [K01991]
* UTI89_C1139: putative autotransporter [K12687]
* sdiA (UTI89_C2117): regulatory protein SdiA [K07782]
* barA (UTI89_C3156): sensor-regulator, activates OmpR by phophorylation [K07678; EC 2.7.13.3]
* uvrY (UTI89_C2115): putative 2-component transcriptional regulator [K07689]
* csrA (UTI89_C3057): carbon storage regulator; controls glycogen synthesis, gluconeogenesis, cell size and surface properties [K03563]
* glgC (UTI89_C3939): glucose-1-phosphate adenylyltransferase [K00975; EC 2.7.7.27]
* glgA (UTI89_C3938): glycogen synthase [K00703; EC 2.4.1.21]
* malP (UTI89_C3918): maltodextrin phosphorylase [K00688; EC 2.4.1.1]
* glgP (UTI89_C3937): glycogen phosphorylase [K00688; EC 2.4.1.1]
* ycdS (UTI89_C1087): hypothetical protein YcdS precursor [K11935]
* ycdR (UTI89_C1086): hypothetical lipoprotein YcdR precursor [K11931; EC 3.5.1.-]
* ycdQ (UTI89_C1085): hypothetical protein YcdQ [K11936; EC 2.4.1.-]
* ycdP (UTI89_C1084): hypothetical protein YcdP [K11937]
* oxyR (UTI89_C4554): hydrogen peroxide-inducible genes activator [K04761]
* arcB (UTI89_C3646): aerobic respiration control sensor protein ArcB [K07648; EC 2.7.13.3]
* arcA (UTI89_C5174): ArcA transcriptional dual regulator [K07773]
* rcsC (UTI89_C2500): sensor protein RcsC [K07677; EC 2.7.13.3]
* yojN (UTI89_C2498): putative sensor-like histidine kinase YojN [K07676; EC 2.7.13.3]
* rcsB (UTI89_C2499): positive response regulator for colanic capsule biosynthesis [K07687]
* rcsA (UTI89_C2151): positive DNA-binding transcriptional regulator of capsular polysaccharide synthesis, activates its own expression, subunit of RcsB transcriptional activator [K07781]
* gcvA (UTI89_C3180): positive regulator of gcv operon [K03566]
* gcvR (UTI89_C2806): glycine cleavage system transcriptional repressor [K03567]
* envZ (UTI89_C3904): osmolarity sensor protein EnvZ [K07638; EC 2.7.13.3]
* ompR (UTI89_C3905): transcriptional regulatory protein OmpR [K07659]
